Path2Models BMID000000140974: N-Glycan biosynthesis
Organism: Nitrosomonas eutropha (strain C91)
1 reaction and 1 gene.
The model assigns no subsystems; reactions are grouped by the KEGG pathway of their KEGG reaction, so a group may be only a fragment of its pathway. Arrows are two-way because the pipeline did not curate directions.

1. GDPmannose:dolichyl-phosphate O-beta-D-mannosyltransferase, EC 2.4.1.83
   H(+) + GDP-alpha-D-mannose + Dolichyl phosphate <-> Dolichyl phosphate D-mannose + GDP(2-)  (intracellular)
   Genes: Neut_0464